AGORA2 Streptococcus pneumoniae GA47901: Pyruvate metabolism
Organism: Streptococcus pneumoniae GA47901
15 reactions and 17 genes.

1. acetaldehyde dehydrogenase (acetylating) (ACALD), EC 1.2.1.10
   Acetaldehyde + CoA + NAD+ <=> Acetyl-CoA + H+ + NADH  (cytosol)
   MetaNetX MNXR353

2. Acetyl-CoA:carbon-dioxide ligase (ADP-forming) (ACCOACL), EC 6.4.1.2
   Acetyl-CoA + Carboxybiotin-carboxyl-carrier protein => Holocarboxylase (biotin covalent bound to Lys residue of apoC) + Malonyl-CoA  (cytosol)
   Genes: SPAR120_RS05345 and SPAR120_RS05350
   MetaNetX MNXR48676

3. phosphotransacetylase (PTAr), EC 2.3.1.8
   Acetyl-CoA + phosphate <=> Acetyl phosphate + CoA  (cytosol)
   Genes: SPAR120_RS08405
   MetaNetX MNXR4502

4. acetate kinase (ACKr), EC 2.7.2.1
   Acetate + ATP <=> Acetyl phosphate + ADP  (cytosol)
   Genes: SPAR120_RS12805
   MetaNetX MNXR390

5. alcohol dehydrogenase (glycerol) (ALCD19), EC 1.1.1.1
   D-Glyceraldehyde + H+ + NADH <=> Glycerol + NAD+  (cytosol)
   Genes: SPAR120_RS04575 or SPAR120_RS11755
   MetaNetX MNXR68334

6. Lactaldehyde Dehydrogenase (LCADi), EC 1.2.1.22
   H2O + (S)-lactaldehyde + NAD+ => 2 H+ + L-lactate + NADH  (cytosol)
   Genes: SPAR120_RS13470
   Rhea 14280; KEGG R01446; MetaNetX MNXR101018

7. L-Lactate dehydrogenase, irreversible (L_LACD)
   2 Ferricytochrome c + L-lactate => 2 Ferrocytochrome C + 2 H+ + Pyruvate  (cytosol)
   Genes: SPAR120_RS08930

8. pyruvate formate lyase (PFL), EC 2.3.1.54
   CoA + Pyruvate => Acetyl-CoA + Formate  (cytosol)
   Genes: (SPAR120_RS05485 or SPAR120_RS04470) or (SPAR120_RS04440 or SPAR120_RS12390)
   MetaNetX MNXR4175

9. pyruvate oxidase (PYROX), EC 1.2.3.3
   H+ + O2 + phosphate + Pyruvate => Acetyl phosphate + CO2 + Hydrogen peroxide  (cytosol)
   Genes: SPAR120_RS06675
   MetaNetX MNXR4372

10. L-Lactate dehydrogenase (ubiquinone) (L_LACD2), EC 1.1.2.3
   L-lactate + Ubiquinone-8 => Pyruvate + Ubiquinol-8  (cytosol)
   Genes: SPAR120_RS08930
   MetaNetX MNXR55668

11. L-Lactate dehydrogenase (menaquinone) (L_LACD3), EC 1.1.2.3
   L-lactate + Menaquinone 8 => Menaquinol 8 + Pyruvate  (cytosol)
   Genes: SPAR120_RS08930
   MetaNetX MNXR69304

12. phosphoenolpyruvate carboxylase, reversible (PPCr), EC 4.1.1.31
   H+ + Oxaloacetate + phosphate <=> CO2 + H2O + Phosphoenolpyruvate  (cytosol)
   Genes: SPAR120_RS08245
   MetaNetX MNXR4381

13. Dihydroxyacetone phosphotransferase (DHAPT), EC 2.7.1.121
   glycerone + Phosphoenolpyruvate => Dihydroxyacetone phosphate + Pyruvate  (cytosol)
   Genes: SPAR120_RS08735 or SPAR120_RS08735
   MetaNetX MNXR1539

14. Hydroxyacylglutathione Hydrolase (GLYOX), EC 3.1.2.6
   H2O + (R)-S-lactoylglutathionate(1-) => Reduced glutathione + H+ + D-lactate  (cytosol)
   Genes: SPAR120_RS10800
   Rhea 25248; KEGG R01736; MetaNetX MNXR100353

15. Lactoylglutathione Lyase (LGTHL), EC 4.4.1.5
   Reduced glutathione + methylglyoxal => (R)-S-lactoylglutathionate(1-)  (cytosol)
   Genes: SPAR120_RS07755
   Rhea 19072; KEGG R02530; MetaNetX MNXR100355

Genes: SPAR120_RS05345, SPAR120_RS05350, SPAR120_RS12805, SPAR120_RS04575, SPAR120_RS11755, SPAR120_RS08735, SPAR120_RS10800, SPAR120_RS13470, SPAR120_RS07755, SPAR120_RS08930, SPAR120_RS05485, SPAR120_RS04470, SPAR120_RS04440, SPAR120_RS12390, SPAR120_RS08245, SPAR120_RS08405, SPAR120_RS06675